Path2Models BMID000000141235: Streptomycin biosynthesis
Organism: Trichodesmium erythraeum (strain IMS101)
8 reactions and 15 genes.
The model assigns no subsystems; reactions are grouped by the KEGG pathway of their KEGG reaction, so a group may be only a fragment of its pathway. Arrows are two-way because the pipeline did not curate directions.

reaction | equation | compartment | EC | gene rule | PMID
MNXR2720_i: ATP:D-glucose 6-phosphotransferase | H(+) + beta-D-glucose 6-phosphate(2-) + ADP <=> ATP + D-glucopyranose | intracellular | 2.7.1.1, 2.7.1.2 | Tery_0774 or Tery_2875 | -
MNXR19172_i: dTDP-6-deoxy-L-talose:NADP+ 4-oxidoreductase | H(+) + dTDP-4-dehydro-6-deoxy-L-mannose(2-) + NADPH <=> NADP(+) + dTDP-6-deoxy-beta-L-mannose | intracellular | 1.1.1.133, 1.1.1.134 | Tery_1344 or MetaCyc_GJDR_1352_MONOMER | -
MNXR20325_i: dTDP-4-dehydro-6-deoxy-D-glucose 3,5-epimerase | dTDP-4-dehydro-6-deoxy-L-mannose(2-) <=> dTDP-4-dehydro-6-deoxy-alpha-D-glucose | intracellular | 5.1.3.13 | Tery_1346 or MetaCyc_GJDR_1354_MONOMER | -
MNXR5009_i: dTDPglucose 4,6-hydro-lyase | H2O + dTDP-4-dehydro-6-deoxy-alpha-D-glucose <=> dTDP-alpha-D-glucose | intracellular | 4.2.1.46 | Tery_0957 or Tery_2262 or MetaCyc_GJDR_964_MONOMER | -
MNXR31449_i: dTTP:alpha-D-glucose-1-phosphate thymidylyltransferase | H(+) + diphosphate(3-) + dTDP-alpha-D-glucose <=> H(+) + dTTP(3-) + alpha-D-glucose 1-phosphate(2-) | intracellular | 2.7.7.24, 2.7.7.33 | Tery_1537 or MetaCyc_GJDR_1546_MONOMER | -
MNXR53829_i: alpha-D-Glucose 1-phosphate 1,6-phosphomutase | beta-D-glucose 6-phosphate(2-) <=> alpha-D-glucose 1-phosphate(2-) | intracellular | 5.4.2.2, 5.4.2.5 | Tery_1084 | -
MNXR60386_i: 1D-myo-inositol-3-phosphate lyase (isomerizing) | beta-D-glucose 6-phosphate(2-) <=> 1D-myo-inositol 3-phosphate(2-) | intracellular | 5.5.1.4 | - | -
MNXR3546_i: 1D-myo-Inositol 3-phosphate phosphohydrolase | H2O + 1D-myo-inositol 3-phosphate(2-) <=> myo-inositol + phosphate | intracellular | 3.1.3.25 | Tery_0756 or Tery_4756 or MetaCyc_GJDR_4803_MONOMER | -